1392476.3 (emmamglass/PATHGENN): Streptomycin biosynthesis
Organism: Staphylococcus aureus subsp. aureus 6850
4 reactions and 11 genes.
The model file names no subsystems; reactions are grouped by the subsystem or pathway that their identifiers have in BiGG, VMH, KEGG or MetaCyc, so a group may be only a fragment of its pathway.
The model names genes by KEGG entries, such as para:BTO02_05230. These are probably homologs, not this organism's own genes.

- D-Glucose + ATP ⇌ D-glucose-6-phosphate + ADP + H+ in the cytosol. Hexokinase (EC 2.7.1.1, 2.7.1.2), encoded by para:BTO02_05230 or mtim:DIR46_18455 or bkw:BkAM31D_08240 or hee:hmeg3_19115 or sud:ST398NM01_1612 or mnr:ACZ75_24340.
- Inositol 3-phosphate + H2O → Phosphate + L-Inositol in the cytosol. Myo-Inositol-1(Or 4)-Monophosphatase (EC 3.1.3.25), encoded by saue:RSAU_002148 or saue:RSAU_000992.
- NAD + L-Inositol ⇌ 2-Inosose + NADH + H+ in the cytosol. myo-Inositol:NAD+ 2-oxidoreductase (EC 1.1.1.18), encoded by muh:HYN43_022425 or pswu:SY83_02090.
- Glucose-1-phosphate + TTP ⇌ PPi + dTDPglucose in the cytosol. Dttp:Alpha-D-Glucose-1-Phosphate Thymidylyltransferase (EC 2.7.7.24), encoded by halj:G9465_08355.

Genes: para:BTO02_05230, mtim:DIR46_18455, bkw:BkAM31D_08240, hee:hmeg3_19115, sud:ST398NM01_1612, mnr:ACZ75_24340, saue:RSAU_002148, saue:RSAU_000992, halj:G9465_08355, muh:HYN43_022425, pswu:SY83_02090